# Sulfur cycle - Mycobacterium tuberculosis CDC1551
KEGG pathway mtc01320
Organism: Mycobacterium tuberculosis CDC1551 (Prokaryotes > Bacteria > Actinomycetota > Mycobacterium)
Derived from the reference map by orthology, which does not show that the pathway is active here.
Class: Pathway map

Sulfur is one of the six most common chemical elements CHNOPS that constitute living organisms. This map shows a biogeochemical cycle of sulfur compounds and how different microorganisms are responsible for chemical transformations under different environments including atmospheric, hydrospheric and lithospheric environments. Details of chemical reactions and responsible enzymes are shown in map00920 for Sulfur metabolism. Here chemical transformations are represented by KEGG modules, including sulfur reduction from elemental sulfur to hydrogen sulfide by sulfur-reducing bacteria and archaea, sulfide oxidation from hydrogen sulfide to elemental sulfur by sulfur-oxidizing phototrophs, sulfur oxidataion from thiosulfate to sulfate by sulfur-oxidizing chemotrophs, dissimilatory sulfate reduction by sulfate-reducing bacteria and archaea, and assimilatory sulfate reduction by both prokaryotes and eukaryotes excluding animals.

Assimilatory sulfate reduction, sulfate => H2S (module M00176, complete in this genome):
(1) Sulfate => Adenylyl sulfate. ATP + Sulfate <=> Diphosphate + Adenylyl sulfate (R00529, EC 2.7.7.4). Catalysed by bifunctional enzyme CysN/CysC: cysN (MT1324); sulfate adenylyltransferase subunit 2: cysD (MT1323).
(2) Adenylyl sulfate => 3'-Phosphoadenylyl sulfate. ATP + Adenylyl sulfate <=> ADP + 3'-Phosphoadenylyl sulfate (R00509, EC 2.7.1.25). Catalysed by bifunctional enzyme CysN/CysC: cysN.
(3) 3'-Phosphoadenylyl sulfate => Sulfite. Thioredoxin + 3'-Phosphoadenylyl sulfate <=> Thioredoxin disulfide + Sulfite + Adenosine 3',5'-bisphosphate (R02021, EC 1.8.4.8). Catalysed by phosphoadenosine phosphosulfate reductase: cysH (MT2462).
(4) Sulfite => Hydrogen sulfide. Hydrogen sulfide + 6 Oxidized ferredoxin + 3 H2O <=> Sulfite + 6 Reduced ferredoxin + 6 H+ (R00859, EC 1.8.7.1). Catalysed by sulfite reductase (ferredoxin): nirA (MT2461).

Further reactions:
  Hydrogen sulfide => L-Cysteine. O-Acetyl-L-serine + Hydrogen sulfide <=> L-Cysteine + Acetate (R00897, EC 2.5.1.47). Catalysed by cysteine synthase: cysK (MT2397), MT3786.

Modules complete in this genome:
  Cysteine biosynthesis, serine => cysteine (M00021)
  Assimilatory sulfate reduction, sulfate => H2S (M00176)
